Pathway: Aminoacyl-tRNA biosynthesis - Aeromonas sp. ASNIH5
KEGG pathway aes00970
Organism: Aeromonas sp. ASNIH5 (Prokaryotes > Bacteria > other Gammaproteobacteria > Aeromonas)
Derived from the reference map by orthology, which does not show that the pathway is active here.
Only part of this genome's gene assignments is listed here.
Class: Genetic Information Processing > Translation

Reactions:
* L-Tyrosine => L-Tyrosyl-tRNA(Tyr). ATP + L-Tyrosine + tRNA(Tyr) <=> AMP + Diphosphate + L-Tyrosyl-tRNA(Tyr) (R02918, EC 6.1.1.1). Catalysed by tyrosyl-tRNA synthetase: C2U30_07475, C2U30_10950.
* L-Alanine => L-Alanyl-tRNA. ATP + L-Alanine + tRNA(Ala) <=> AMP + Diphosphate + L-Alanyl-tRNA (R03038, EC 6.1.1.7). Catalysed by alanyl-tRNA synthetase: C2U30_17160, C2U30_17905.
* L-Arginine => L-Arginyl-tRNA(Arg). ATP + L-Arginine + tRNA(Arg) <=> AMP + Diphosphate + L-Arginyl-tRNA(Arg) (R03646, EC 6.1.1.19). Catalysed by arginyl-tRNA synthetase: C2U30_13075.
* L-Asparagine => L-Asparaginyl-tRNA(Asn). ATP + L-Asparagine + tRNA(Asn) <=> AMP + Diphosphate + L-Asparaginyl-tRNA(Asn) (R03648, EC 6.1.1.22). Catalysed by asparaginyl-tRNA synthetase: C2U30_06595.
* L-Cysteine => L-Cysteinyl-tRNA(Cys). ATP + L-Cysteine + tRNA(Cys) <=> AMP + Diphosphate + L-Cysteinyl-tRNA(Cys) (R03650, EC 6.1.1.16). Catalysed by cysteinyl-tRNA synthetase: C2U30_00390.
* L-Glutamine => Glutaminyl-tRNA. ATP + L-Glutamine + tRNA(Gln) <=> AMP + Diphosphate + Glutaminyl-tRNA (R03652, EC 6.1.1.18). Catalysed by glutaminyl-tRNA synthetase: C2U30_06385.
* Glycine => Glycyl-tRNA(Gly). ATP + Glycine + tRNA(Gly) <=> AMP + Diphosphate + Glycyl-tRNA(Gly) (R03654, EC 6.1.1.14). Catalysed by glycyl-tRNA synthetase alpha chain: glyQ (C2U30_14925); glycyl-tRNA synthetase beta chain: C2U30_14920.
* L-Histidine => L-Histidyl-tRNA(His). ATP + L-Histidine + tRNA(His) <=> AMP + Diphosphate + L-Histidyl-tRNA(His) (R03655, EC 6.1.1.21). Catalysed by histidyl-tRNA synthetase: C2U30_01250.
* L-Isoleucine => L-Isoleucyl-tRNA(Ile). ATP + L-Isoleucine + tRNA(Ile) <=> AMP + Diphosphate + L-Isoleucyl-tRNA(Ile) (R03656, EC 6.1.1.5). Catalysed by isoleucyl-tRNA synthetase: C2U30_17800.
* L-Leucine => L-Leucyl-tRNA. ATP + L-Leucine + tRNA(Leu) <=> AMP + Diphosphate + L-Leucyl-tRNA (R03657, EC 6.1.1.4). Catalysed by leucyl-tRNA synthetase: leuS (C2U30_08205).
* L-Lysine => L-Lysyl-tRNA. ATP + L-Lysine + tRNA(Lys) <=> AMP + Diphosphate + L-Lysyl-tRNA (R03658, EC 6.1.1.6). Catalysed by lysyl-tRNA synthetase, class II: lysS (C2U30_08730).
* L-Methionine => L-Methionyl-tRNA. ATP + L-Methionine + tRNA(Met) <=> AMP + Diphosphate + L-Methionyl-tRNA (R03659, EC 6.1.1.10). Catalysed by methionyl-tRNA synthetase: metG (C2U30_03020).
* L-Phenylalanine => L-Phenylalanyl-tRNA(Phe). ATP + L-Phenylalanine + tRNA(Phe) <=> AMP + Diphosphate + L-Phenylalanyl-tRNA(Phe) (R03660, EC 6.1.1.20). Catalysed by phenylalanyl-tRNA synthetase alpha chain: C2U30_02410; phenylalanyl-tRNA synthetase beta chain: C2U30_02415.
* L-Proline => L-Prolyl-tRNA(Pro). ATP + L-Proline + tRNA(Pro) <=> AMP + Diphosphate + L-Prolyl-tRNA(Pro) (R03661, EC 6.1.1.15). Catalysed by prolyl-tRNA synthetase: C2U30_18275.
* L-Serine => L-Seryl-tRNA(Ser). ATP + L-Serine + tRNA(Ser) <=> AMP + Diphosphate + L-Seryl-tRNA(Ser) (R03662, EC 6.1.1.11). Catalysed by seryl-tRNA synthetase: C2U30_04210.
* L-Threonine => L-Threonyl-tRNA(Thr). ATP + L-Threonine + tRNA(Thr) <=> AMP + Diphosphate + L-Threonyl-tRNA(Thr) (R03663, EC 6.1.1.3). Catalysed by threonyl-tRNA synthetase: C2U30_02390.
* L-Tryptophan => L-Tryptophanyl-tRNA(Trp). ATP + L-Tryptophan + tRNA(Trp) <=> AMP + Diphosphate + L-Tryptophanyl-tRNA(Trp) (R03664, EC 6.1.1.2). Catalysed by tryptophanyl-tRNA synthetase: trpS (C2U30_07880), trpS (C2U30_13730).
* L-Valine => L-Valyl-tRNA(Val). ATP + L-Valine + tRNA(Val) <=> AMP + Diphosphate + L-Valyl-tRNA(Val) (R03665, EC 6.1.1.9). Catalysed by valyl-tRNA synthetase: C2U30_17220.
* L-Aspartate => L-Aspartyl-tRNA(Asp). tRNA(Asp) + L-Aspartate + ATP <=> L-Aspartyl-tRNA(Asp) + Diphosphate + AMP (R05577, EC 6.1.1.12). Catalysed by aspartyl-tRNA synthetase: C2U30_06430.
* L-Glutamate => L-Glutamyl-tRNA(Glu). tRNA(Glu) + L-Glutamate + ATP <=> L-Glutamyl-tRNA(Glu) + Diphosphate + AMP (R05578, EC 6.1.1.17). Catalysed by glutamyl-tRNA synthetase: C2U30_09045.
* L-Serine => L-Seryl-tRNA(Sec). ATP + L-Serine + tRNA(Sec) <=> AMP + Diphosphate + L-Seryl-tRNA(Sec) (R08218, EC 6.1.1.11). Catalysed by seryl-tRNA synthetase: C2U30_04210.
* L-Seryl-tRNA(Sec) => L-Selenocysteinyl-tRNA(Sec). L-Seryl-tRNA(Sec) + Selenophosphoric acid <=> L-Selenocysteinyl-tRNA(Sec) + Orthophosphate (R08219, EC 2.9.1.1). Catalysed by L-seryl-tRNA(Ser) seleniumtransferase: C2U30_16725.

Other genes on the map:
* C2U30_04920: tRNA-Asn [K14220]
* C2U30_15990: tRNA-Asp [K14221]
* C2U30_17095: tRNA-Phe [K14231]
* C2U30_12710: tRNA-Trp [K14235]
* C2U30_19870: tRNA-Tyr [K14236]
* C2U30_19875: tRNA-Tyr [K14236]
